Biotin metabolism in Homo sapiens
Subsystem of Recon3D_Harvey_Used_in_Script_120502 (opencobra/COBRA.papers), a genome-scale metabolic model of Homo sapiens. It holds 12 reactions and 2 genes.

reaction | equation | compartment | EC | gene rule | PMID
BTND1n: Biotinidase (Biotin), Nuclear | Biocyt c + H2O -> L-Lysine + Biotin | nucleus | 3.5.1.12 | BTD | -
BTNDe: Biotinidase (Biotin), Extracellular | H2O + Biocyt c -> L-Lysine + Biotin | extracellular space | 3.5.1.12 | BTD | -
APOCF: Apocarboxylase Formation | Apocarboxlase (no lys residue) + L-Lysine -> H2O + H+ + Apocarboxylase (Lys residue) | cytosol | - | - | -
BTNPL: Holocarboxylase Synthestase (Biotin Protein Ligase) | Apocarboxylase (Lys residue) + Biotinyl 5 AMP C20H27N7O9PS -> H+ + AMP C10H12N5O7P + Holocarboxylase (biotin covalent bound to Lys residue of apoC) | cytosol | - | HLCS | -
APOC_LYS_BTNP: Proteolysis of ApoC-Lys-Biotin | H2O + Holocarboxylase (biotin covalent bound to Lys residue of apoC) -> Apocarboxlase (no lys residue) + Biocyt c | cytosol | - | - | -
BTND1: Biotinidase (Biotin) | H2O + Biocyt c -> L-Lysine + Biotin | cytosol | 3.5.1.12 | BTD | -
BACCL: Biotin-[Acetyl Coenzyme A-Carboxylase] Ligase | H+ + ATP C10H12N5O13P3 + Biotin -> Diphosphate + Biotinyl 5 AMP C20H27N7O9PS | cytosol | 6.2.1.11, 6.3.4.10, 6.3.4.11 | HLCS | -
APOCFm: Apocarboxylase Formation, Mitochondrial | Apocarboxlase (no lys residue) + L-Lysine -> H2O + H+ + Apocarboxylase (Lys residue) | mitochondrion | - | - | -
BTNPLm: Holocarboxylase Synthestase (Biotin Protein Ligase), Mitochondrial | Apocarboxylase (Lys residue) + Biotinyl 5 AMP C20H27N7O9PS -> H+ + AMP C10H12N5O7P + Holocarboxylase (biotin covalent bound to Lys residue of apoC) | mitochondrion | - | HLCS | -
APOC_LYS_BTNPm: Proteolysis of ApoC-Lys-Biotin, Mitochondrial | H2O + Holocarboxylase (biotin covalent bound to Lys residue of apoC) -> Apocarboxlase (no lys residue) + Biocyt c | mitochondrion | - | - | -
BTNDm: Biotinidase (Biotin), Mitochondrial | H2O + Biocyt c -> L-Lysine + Biotin | mitochondrion | 3.5.1.12 | BTD | -
BACCLm: Biotin-[Acetyl Coenzyme A-Carboxylase] Ligase, Mitochondrial | H+ + ATP C10H12N5O13P3 + Biotin -> Diphosphate + Biotinyl 5 AMP C20H27N7O9PS | mitochondrion | 6.2.1.11, 6.3.4.10, 6.3.4.11 | HLCS | -